Alanine, aspartate and glutamate metabolism in Latilactobacillus curvatus
Subsystem of Lactobacillus curvatus strain RI-193 (Tjmoutinho/Lactobacillus), a genome-scale metabolic model of Latilactobacillus curvatus. It holds 4 reactions and 4 genes.
The model file names no subsystems; reactions are grouped by the subsystem or pathway that their identifiers have in BiGG, VMH, KEGG or MetaCyc, so a group may be only a fragment of its pathway.

1. N-Acetyl-L-aspartate amidohydrolase, EC 3.5.1.15
   H2O + N-Acetyl-L-aspartate <-> Acetate + L-Aspartate  (cytosol)
   Genes: 28038__SBML_DOT#SBML_DOT__peg_._643

2. L-Glutamate:ammonia ligase (ADP-forming), EC 6.3.1.2
   ATP + NH3 + L-Glutamate -> ADP + Phosphate + L-Glutamine + H+  (cytosol)
   Genes: 28038__SBML_DOT#SBML_DOT__peg_._313

3. Carbon-dioxide:ammonia ligase (ADP-forming,carbamate-phosphorylating), EC 6.3.4.16, 6.3.4.16-
   H2O + 2 ATP + CO2 + NH3 <-> 2 ADP + Phosphate + 3 H+ + Carbamoylphosphate  (cytosol)
   Genes: 28038__SBML_DOT#SBML_DOT__peg_._1538

4. L-Asparagine amidohydrolase, EC 3.5.1.1, 3.5.1.38
   H2O + L-Asparagine -> NH3 + L-Aspartate  (cytosol)
   Genes: 28038__SBML_DOT#SBML_DOT__peg_._1097